One subsystem of KBase model GCF_000801275.2, a genome-scale metabolic model of Vibrio nigripulchritudo: 5 reactions and 22 genes.
The model file names no subsystems; reactions are grouped by the subsystem or pathway that their identifiers have in BiGG, VMH, KEGG or MetaCyc, so a group may be only a fragment of its pathway.

1. 3-Oxopropanoate:NAD+ oxidoreductase (decarboxylating, CoA-acetylating), EC 1.2.1.18, 1.2.1.27
   NAD + CoA + 3-Oxopropanoate ⇌ NADH + CO2 + Acetyl-CoA  (cytosol)
   Genes: VIBNI_RS10135 or (VIBNI_RS28250 and VIBNI_RS09925 and VIBNI_RS04580)

2. L-Alanine:3-oxopropanoate aminotransferase, EC 2.6.1.18
   L-Alanine + 3-Oxopropanoate ⇌ Pyruvate + beta-Alanine  (cytosol)
   Genes: VIBNI_RS04615 and VIBNI_RS09930

3. 3-aminopropanal:NAD+ oxidoreductase, EC 1.2.1.-, 1.2.1.19, 1.2.1.3
   NADH + 2 H+ + beta-Alanine ⇌ H2O + NAD + 3-Aminopropanal  (cytosol)
   Genes: VIBNI_RS17915 and VIBNI_RS06440 and VIBNI_RS04110 and VIBNI_RS20755 and VIBNI_RS06325 and VIBNI_RS05940 and VIBNI_RS05915 and VIBNI_RS04630 and VIBNI_RS07210 and VIBNI_RS27730

4. (R)-Pantoate:beta-alanine ligase (AMP-forming), EC 6.3.2.1
   ATP + beta-Alanine + Pantoate → PPi + AMP + 2 H+ + PAN  (cytosol)
   Genes: VIBNI_RS13555

5. 3-Hydroxypropionyl-CoA hydro-lyase, EC 4.2.1.116, 4.2.1.17
   3-Hydroxypropanoyl-CoA ⇌ H2O + Acrylyl-CoA  (cytosol)
   Genes: VIBNI_RS08400 and VIBNI_RS00155 and VIBNI_RS13975 and VIBNI_RS03710 and VIBNI_RS12805

Genes: VIBNI_RS10135, VIBNI_RS28250, VIBNI_RS09925, VIBNI_RS04580, VIBNI_RS04615, VIBNI_RS09930, VIBNI_RS08400, VIBNI_RS00155, VIBNI_RS13975, VIBNI_RS03710, VIBNI_RS12805, VIBNI_RS17915, VIBNI_RS06440, VIBNI_RS04110, VIBNI_RS20755, VIBNI_RS06325, VIBNI_RS05940, VIBNI_RS05915, VIBNI_RS04630, VIBNI_RS07210, VIBNI_RS27730, VIBNI_RS13555

Subsystem: beta-Alanine metabolism